A KEGG organism pathway
Organism: Listeria monocytogenes EGD-e (serotype 1/2a) (Prokaryotes > Bacteria > Bacilli > Listeria)
Genes are placed on KEGG's reference pathway by orthology. The organism may not use every step.

Genes:
mutS (lmo1403): DNA mismatch repair protein MutS [K03555]
lmo1232: recombination and DNA strand exchange inhibitor protein [K07456]
mutL (lmo1404): DNA mismatch repair protein [K03572]
pcrA (lmo1759): ATP-dependent DNA helicase [K03657; EC 5.6.2.4]
xseA (lmo1361): exodeoxyribonuclease VII large subunit [K03601; EC 3.1.11.6]
lmo1362: exodeoxyribonuclease VII small subunit [K03602; EC 3.1.11.6]
lmo1525: recombination protein RecJ [K07462; EC 3.1.-.-]
ssb (lmo0045): single-strand binding protein [K03111]
lmo2523: single-strand DNA-binding protein [K03111]
lmo2308: single-stranded DNA-binding protein [K03111]
dnaE (lmo1574): DNA polymerase III subunit alpha [K02337; EC 2.7.7.7]
polC (lmo1320): DNA polymerase III PolC [K03763; EC 2.7.7.7]
dnaN (lmo0002): DNA polymerase III subunit beta [K02338; EC 2.7.7.7]
dnaX (lmo2704): DNA polymerase III subunit gamma/tau [K02343; EC 2.7.7.7]
holA (lmo1481): DNA polymerase III subunit delta [K02340; EC 2.7.7.7]
lmo0162: DNA polymerase III subunit delta' [K02341; EC 2.7.7.7]
ligA (lmo1758): NAD-dependent DNA ligase LigA [K01972; EC 6.5.1.2]
lmo2316: site-specific DNA-methyltransferase [K06223; EC 2.1.1.72]
lmo1119: methylase [K06223; EC 2.1.1.72]

Name of this pathway: Mismatch repair - Listeria monocytogenes EGD-e (serotype 1/2a)
KEGG pathway lmo03430
Class: Genetic Information Processing > Replication and repair

DNA mismatch repair (MMR) is a highly conserved biological pathway that plays a key role in maintaining genomic stability. MMR corrects DNA mismatches generated during DNA replication, thereby preventing mutations from becoming permanent in dividing cells. MMR also suppresses homologous recombination and was recently shown to play a role in DNA damage signaling. Defects in MMR are associated with genome-wide instability, predisposition to certain types of cancer including HNPCC, resistance to certain chemotherapeutic agents, and abnormalities in meiosis and sterility in mammalian systems. The Escherichia coli MMR pathway has been extensively studied and is well characterized. In E. coli, the mismatch-activated MutS-MutL-ATP complex licenses MutH to incise the nearest unmethylated GATC sequence. UvrD and an exonuclease generate a gap. This gap is filled by pol III and DNA ligase. The GATC sites are then methylated by Dam. Several human MMR proteins have been identified based on their homology to E. coli MMR proteins. These include human homologs of MutS and MutL. Although E. coli MutS and MutL proteins are homodimers, human MutS and MutL homologs are heterodimers. The role of hemimethylated dGATC sites as a signal for strand discrimination is not conserved from E. coli to human. Human MMR is presumed to be nick-directed in vivo, and is thought to discriminate daughter and template strands using a strand-specific nick.
